One subsystem of EMBL GEMs Escherichia coli O157 H7 str Sakai Sakai substr RIMD 0509952, a genome-scale metabolic model of Escherichia coli O157 H7 str Sakai Sakai substr RIMD 0509952: 3 reactions and 3 genes.
The model file names no subsystems; reactions are grouped by the subsystem or pathway that their identifiers have in BiGG, VMH, KEGG or MetaCyc, so a group may be only a fragment of its pathway.

- L-2-Amino-3-oxobutanoate + CoA → Acetyl-CoA + Glycine in the cytosol. Glycine C acetyltransferase  irreversible (EC 2.3.1.37), encoded by NP_312522.1.
- L-Allo-threonine → Acetaldehyde + Glycine in the cytosol. L-allo-Threonine Aldolase (EC 4.1.2.5), encoded by NP_308983.1 or NP_311444.1.
- L-Threonine → Acetaldehyde + Glycine in the cytosol. Threonine aldolase (EC 4.1.2.5), encoded by NP_308983.1 or NP_311444.1.

Subsystem: Glycine, serine, alanine, and threonine metabolism